Model Exported from COBRA Toolbox (hongzhonglu/yeast_GEM_multi_omics_analysis): Transport [c, er]
Organism: Saccharomyces cerevisiae S288C
29 reactions and 5 genes.

- 1D-myo-inositol 1-phosphate (s_0127) ⇌ 1D-myo-inositol 1-phosphate (s_0126) in the cytoplasm. 1D-myo-inositol 1-phosphate transport, no gene assigned.
- ADP (s_0394) ⇌ ADP (s_0395) in the cytoplasm. ADP transport, no gene assigned.
- ATP (s_0434) ⇌ ATP (s_0435) in the cytoplasm. ATP transport, no gene assigned.
- CO2 (s_0456) ⇌ CO2 (s_0457) in the cytoplasm. CO2 transport, no gene assigned.
- CoA (s_0529) ⇌ CoA (s_0530) in the cytoplasm. coenzyme A transport, no gene assigned.
- dolichyl phosphate (s_0645) ⇌ dolichyl phosphate (s_0646) in the cytoplasm. dolichol phosphate transport, no gene assigned.
- ergosta-5,7,22,24(28)-tetraen-3beta-ol (s_0662) ⇌ ergosta-5,7,22,24(28)-tetraen-3beta-ol (s_0663) in the cytoplasm. ergosta-5,6,22,24,(28)-tetraen-3beta-ol transport, no gene assigned.
- ergosterol (s_0667) ⇌ ergosterol (s_0666) in the cytoplasm. ergosterol transport, no gene assigned.
- H+ (s_0794) ⇌ H+ (s_0795) in the cytoplasm. H+ diffusion, no gene assigned.
- hexacosanoyl-CoA (s_0816) ⇌ hexacosanoyl-CoA (s_0817) in the cytoplasm. hexacosanoyl-CoA transport, no gene assigned.
- L-serine (s_1039) ⇌ L-serine (s_1040) in the cytoplasm. L-serine transport, encoded by GAP1.
- mannan (s_1107) ⇌ mannan (s_1108) in the cytoplasm. mannan transport, no gene assigned.
- NADP(+) (s_1207) ⇌ NADP(+) (s_1208) in the cytoplasm. NADP(+) transport, no gene assigned.
- NADPH (s_1212) ⇌ NADPH (s_1213) in the cytoplasm. NADPH transport, no gene assigned.
- oxygen (s_1275) ⇌ oxygen (s_1276) in the cytoplasm. O2 transport, no gene assigned.
- palmitoyl-CoA (s_1302) ⇌ palmitoyl-CoA (s_1303) in the cytoplasm. palmitoyl-CoA transport, no gene assigned.
- squalene (s_1447) ⇌ squalene (s_1448) in the cytoplasm. squalene transport, no gene assigned.
- (S)-2,3-epoxysqualene (s_0038) ⇌ (S)-2,3-epoxysqualene (s_0037) in the cytoplasm. squalene-2,3-epoxide transport, no gene assigned.
- tetracosanoyl-CoA (s_1479) ⇌ tetracosanoyl-CoA (s_1480) in the cytoplasm. tetracosanoyl-CoA transport, no gene assigned.
- H2O (s_0803) ⇌ H2O (s_0804) in the cytoplasm. water diffusion, encoded by AQY2 or AQY1.
- long-chain base backbone (s_3726) → long-chain base backbone (s_3727) in the cytoplasm. long-chain base transport, no gene assigned. pseudo-reaction part of the SLIMEr formalism (PR #112); units in mg/gDWh
- long-chain base phosphate backbone (s_3728) → long-chain base phosphate backbone (s_3729) in the cytoplasm. long-chain base phosphate transport, no gene assigned. pseudo-reaction part of the SLIMEr formalism (PR #112); units in mg/gDWh
- ATP + H2O + Mn(2+) ⇌ ADP + H+ + phosphate + Mn(2+) in the cytoplasm. Manganese-transporting ATPase 1 (EC 3.6.3.-), encoded by SPF1. added after new annotation (PR #142)
- sulphate (s_1467) ⇌ sulphate (s_4016) in the cytoplasm. Putative sulfate transporter YPR003C, encoded by YPR003C. added after new annotation (PR #142)
- acetate (s_0362) ⇌ acetate (s_0363) in the cytoplasm. acetate transport, no gene assigned.
- H+ (s_0794) + O-phosphoethanolamine (s_1239) ⇌ H+ (s_0795) + O-phosphoethanolamine (s_1240) in the cytoplasm. O-phosphoethanolamine transport, no gene assigned.
- UMP (s_1545) ⇌ UMP (s_3781) in the cytoplasm. UMP transport, no gene assigned.
- glutathione (s_0750) ⇌ glutathione (s_3831) in the cytoplasm. glutathione transport, no gene assigned.
- UDP-D-glucose (s_1543) ⇌ UDP-D-glucose (s_4015) in the cytoplasm. UDP-D-glucose transport, no gene assigned.

Genes: GAP1, AQY2, AQY1, SPF1, YPR003C